AGORA2 Staphylococcus aureus M0964: Glycerophospholipid metabolism (part 2 of 2)
Organism: Staphylococcus aureus M0964
160 reactions and 22 genes.

82. isotetradecanoyl-CDPdiacylglycerolsn-glycerol-3-phosphate 3-phosphatidyltransferase (PGSAI14), EC 2.7.8.5
   CDP-1,2-diisotetradecanoylglycerol (12-methyl-tridecanoyl, iso-C14) + Glycerol 3-phosphate → CMP + H+ + Phosphatidylglycerophosphate (12-methyltridecanoyl, iso-C14)  (cytosol)
   Genes: WUM_RS09955

83. isopentadecanoyl-glycerol-3-phosphate O-acyltransferase (G3PATI15), EC 2.3.1.15
   Glycerol 3-phosphate + H+ + fa3coa,Iso-C15:0 CoA Isopentadecanoyl-CoA → 1-isopentadecanoyl-sn-glycerol 3-phosphate (13-methyl-tetradecanoyl, iso-C15) + CoA  (cytosol)
   Genes: WUM_RS10305 and WUM_RS09680

84. isopentadecanoyl-1-acylglycerol-3-phosphate O-acyltransferase (ACOAAGPATI15), EC 2.3.1.51
   1-isopentadecanoyl-sn-glycerol 3-phosphate (13-methyl-tetradecanoyl, iso-C15) + fa3coa,Iso-C15:0 CoA Isopentadecanoyl-CoA → CoA + H+ + 1,2-diisopentadecanoyl-sn-glycerol 3-phosphate (13-methyl-tetradecanoyl, iso-C15)  (cytosol)
   Genes: WUM_RS12440

85. isopentadecanoyl-phosphatidate cytidylyltransferase (DASYNI15), EC 2.7.7.41
   CTP + H+ + 1,2-diisopentadecanoyl-sn-glycerol 3-phosphate (13-methyl-tetradecanoyl, iso-C15) → CDP-1,2-diisopentadecanoylglycerol (13-methyl-tetradecanoyl, iso-C15) + Diphosphate  (cytosol)
   Genes: WUM_RS09845

86. isopentadecanoyl-CDPdiacylglycerolsn-glycerol-3-phosphate 3-phosphatidyltransferase (PGSAI15), EC 2.7.8.5
   CDP-1,2-diisopentadecanoylglycerol (13-methyl-tetradecanoyl, iso-C15) + Glycerol 3-phosphate → CMP + H+ + Phosphatidylglycerophosphate (13-methyltetradecanoyl, iso-C15)  (cytosol)
   Genes: WUM_RS09955

87. isohexadecanoyl-glycerol-3-phosphate O-acyltransferase (G3PATI16), EC 2.3.1.15
   Glycerol 3-phosphate + H+ + fa6coa,Iso-C16:0 CoA Isohexadecanoyl-CoA → 1-isohexadecanoyl-sn-glycerol 3-phosphate (14-methyl-pentadecanoyl, iso-C16) + CoA  (cytosol)
   Genes: WUM_RS09680 and WUM_RS10305

88. isohexadecanoyl-1-acylglycerol-3-phosphate O-acyltransferase (ACOAAGPATI16), EC 2.3.1.51
   1-isohexadecanoyl-sn-glycerol 3-phosphate (14-methyl-pentadecanoyl, iso-C16) + fa6coa,Iso-C16:0 CoA Isohexadecanoyl-CoA → CoA + H+ + 1,2-diisohexadecanoyl-sn-glycerol 3-phosphate (14-methyl-pentadecanoyl, iso-C16)  (cytosol)
   Genes: WUM_RS12440

89. isohexadecanoyl-phosphatidate cytidylyltransferase (DASYNI16), EC 2.7.7.41
   CTP + H+ + 1,2-diisohexadecanoyl-sn-glycerol 3-phosphate (14-methyl-pentadecanoyl, iso-C16) → CDP-1,2-diisohexadecanoylglycerol (14-methyl-pentadecanoyl, iso-C16) + Diphosphate  (cytosol)
   Genes: WUM_RS09845

90. isohexadecanoyl-CDPdiacylglycerolsn-glycerol-3-phosphate 3-phosphatidyltransferase (PGSAI16), EC 2.7.8.5
   CDP-1,2-diisohexadecanoylglycerol (14-methyl-pentadecanoyl, iso-C16) + Glycerol 3-phosphate → CMP + H+ + Phosphatidylglycerophosphate (14-methylpentadecanoyl, iso-C16)  (cytosol)
   Genes: WUM_RS09955

91. isoheptadecanoyl-glycerol-3-phosphate O-acyltransferase (G3PATI17), EC 2.3.1.15
   Glycerol 3-phosphate + fa11coa, Iso-C17:0 CoA Isoheptadecanoyl-CoA → 1-isoheptadecanoyl-sn-glycerol 3-phosphate (15-methyl-hexadecanoyl, iso-C17) + CoA  (cytosol)
   Genes: WUM_RS09680 and WUM_RS10305

92. isoheptadecanoyl-1-acylglycerol-3-phosphate O-acyltransferase (ACOAAGPATI17), EC 2.3.1.51
   1-isoheptadecanoyl-sn-glycerol 3-phosphate (15-methyl-hexadecanoyl, iso-C17) + fa11coa, Iso-C17:0 CoA Isoheptadecanoyl-CoA → CoA + 1,2-diisoheptadecanoyl-sn-glycerol 3-phosphate (15-methyl-hexadecanoyl, iso-C17)  (cytosol)
   Genes: WUM_RS12440

93. isoheptadecanoyl-phosphatidate cytidylyltransferase (DASYNI17), EC 2.7.7.41
   CTP + H+ + 1,2-diisoheptadecanoyl-sn-glycerol 3-phosphate (15-methyl-hexadecanoyl, iso-C17) → CDP-1,2-diisoheptadecanoylglycerol (15-methyl-hexadecanoyl, iso-C17) + Diphosphate  (cytosol)
   Genes: WUM_RS09845

94. isoheptadecanoyl-CDPdiacylglycerolsn-glycerol-3-phosphate 3-phosphatidyltransferase (PGSAI17), EC 2.7.8.5
   CDP-1,2-diisoheptadecanoylglycerol (15-methyl-hexadecanoyl, iso-C17) + Glycerol 3-phosphate → CMP + H+ + Phosphatidylglycerophosphate (15-methyl-hexadecanoyl, iso-C17)  (cytosol)
   Genes: WUM_RS09955

95. isoheptadecanoyl-Phosphatidylglycerophosphate phosphohydrolase (PGPPI17), EC 3.1.3.27
   H2O + Phosphatidylglycerophosphate (15-methyl-hexadecanoyl, iso-C17) → Phosphatidylglycerol (15-methyl-hexadecanoyl, iso-C17) + phosphate  (cytosol)

96. isoheptadecanoyl-CDPdiacylglycerol-serine O-phosphatidyltransferase (PSSAI17), EC 2.7.8.8
   CDP-1,2-diisoheptadecanoylglycerol (15-methyl-hexadecanoyl, iso-C17) + L-serine → CMP + H+ + Phosphatidylserine (15-methyl-hexadecanoyl, iso-C17)  (cytosol)

97. isoheptadecanoyl-phosphatidylserine decarboxylase (PSDI17), EC 4.1.1.65
   H+ + Phosphatidylserine (15-methyl-hexadecanoyl, iso-C17) → CO2 + Phosphatidylethanolamine (15-methyl-hexadecanoyl, iso-C17)  (cytosol)

98. isoheptadecanoyl-phosphatidic acid phosphatase (PAI17P), EC 3.1.3.4
   H2O + 1,2-diisoheptadecanoyl-sn-glycerol 3-phosphate (15-methyl-hexadecanoyl, iso-C17) → 1,2-Diisoheptadecanoyl-sn-glycerol + phosphate  (cytosol)

99. isoheptadecanoyl-Diacylglycerol kinase (IHDGK), EC 2.7.1.107
   1,2-Diisoheptadecanoyl-sn-glycerol + ATP → ADP + H+ + 1,2-diisoheptadecanoyl-sn-glycerol 3-phosphate (15-methyl-hexadecanoyl, iso-C17)  (cytosol)
   Genes: WUM_RS11655

100. glycerol-3-phosphate cytidylyltransferase (G3PCT), EC 2.7.7.39
   CTP + Glycerol 3-phosphate + H+ → CDPglycerol + Diphosphate  (cytosol)
   Genes: WUM_RS06900

101. Glycerol-3-Phosphate Dehydrogenase (NAD) (G3PD1), EC 1.1.1.94
   Glycerol 3-phosphate + NAD+ ⇌ Dihydroxyacetone phosphate + H+ + NADH  (cytosol)
   Genes: WUM_RS10885

102. Alkaline Phosphatase (ALKP), EC 3.1.3.1
   Dihydroxyacetone phosphate + H2O → glycerone + phosphate  (cytosol)
   Genes: WUM_RS16930

103. glycerol-3-phosphate dehydrogenase (NADP) (G3PD2), EC 1.1.1.94
   Glycerol 3-phosphate + NADP+ → Dihydroxyacetone phosphate + H+ + NADPH  (cytosol)
   Genes: WUM_RS10885

104. glycerol-3-phosphate dehydrogenase (ubiquinone-8) (G3PD5), EC 1.1.99.5
   Glycerol 3-phosphate + Ubiquinone-8 → Dihydroxyacetone phosphate + Ubiquinol-8  (cytosol)
   Genes: WUM_RS10040

105. glycerol-3-phosphate dehydrogenase (menaquinone-8) (G3PD6), EC 1.1.99.5
   Glycerol 3-phosphate + Menaquinone 8 → Dihydroxyacetone phosphate + Menaquinol 8  (cytosol)
   Genes: WUM_RS10040

106. glycerol-3-phosphate dehydrogenase (demethylmenaquinone-8) (G3PD7), EC 1.1.99.5
   2-Demethylmenaquinone 8 + Glycerol 3-phosphate → 2-Demethylmenaquinol 8 + Dihydroxyacetone phosphate  (cytosol)
   Genes: WUM_RS10040

107. glycerol 3 phosphate dehydrogenase FAD irreversible (G3PD8i)
   FAD + Glycerol 3-phosphate → Dihydroxyacetone phosphate + FADH2  (cytosol)
   Genes: WUM_RS10040

108. Phosphatidylserine syntase (n-C18:0) (PSSA180), EC 2.7.8.8
   CDP-1,2-dioctadecanoylglycerol + L-serine → CMP + H+ + phosphatidylserine (dioctadecanoyl, n-C18:0)  (cytosol)

109. Phosphatidylserine decarboxylase (n-C18:0) (PSD180), EC 4.1.1.65
   H+ + phosphatidylserine (dioctadecanoyl, n-C18:0) → CO2 + phosphatidylethanolamine (dioctadecanoyl, n-C18:0)  (cytosol)

110. anteisopentadecanoyl-UDP-glucosyltransferase (monoglucosyl) (AIPDUDPMG)
   1,2-Dianteisopentadecanoyl-sn-glycerol + UDPglucose ⇌ H+ + Monoglucosyl-1,2 dianteisopentadecanoylglycerol + UDP  (cytosol)
   Genes: WUM_RS08645

111. anteisopentadecanoyl-UDP-glucosyltransferase (diglucosyl) (AIPDUDPG)
   Monoglucosyl-1,2 dianteisopentadecanoylglycerol + UDPglucose ⇌ Diglucosyl-1,2 dianteisopentadecanoylglycerol + H+ + UDP  (cytosol)
   Genes: WUM_RS08645

112. 6-carboxyhexanoate-CoA ligase (CHCOAL), EC 6.2.1.14
   ATP + CoA + Pimelate → AMP + Pimeloyl-CoA + Diphosphate  (cytosol)

113. diacylglycerol kinase (n-C12:0) (DAGK120), EC 2.7.1.107
   1,2-Diacyl-sn-glycerol (didodecanoyl, n-C12:0) + ATP → ADP + H+ + 1,2-didodecanoyl-sn-glycerol 3-phosphate  (cytosol)
   Genes: WUM_RS11655

114. diacylglycerol kinase (n-C14:0) (DAGK140), EC 2.7.1.107
   1,2-Diacyl-sn-glycerol (ditetradecanoyl, n-C14:0) + ATP → ADP + H+ + 1,2-ditetradecanoyl-sn-glycerol 3-phosphate  (cytosol)
   Genes: WUM_RS11655

115. diacylglycerol kinase (n-C14:1) (DAGK141), EC 2.7.1.107
   1,2-Diacyl-sn-glycerol (ditetradec-7-enoyl, n-C14:1) + ATP → ADP + H+ + 1,2-ditetradec-7-enoyl-sn-glycerol 3-phosphate  (cytosol)
   Genes: WUM_RS11655

116. diacylglycerol kinase (n-C16:0) (DAGK160), EC 2.7.1.107
   1,2-Diacyl-sn-glycerol (dihexadecanoyl, n-C16:0) + ATP → ADP + H+ + 1,2-dihexadecanoyl-sn-glycerol 3-phosphate  (cytosol)
   Genes: WUM_RS11655

117. diacylglycerol kinase (n-C16:1) (DAGK161), EC 2.7.1.107
   1,2-Diacyl-sn-glycerol (dihexadec-9-enoyl, n-C16:1) + ATP → ADP + H+ + 1,2-dihexadec-9-enoyl-sn-glycerol 3-phosphate  (cytosol)
   Genes: WUM_RS11655

118. diacylglycerol kinase (n-C18:1) (DAGK181), EC 2.7.1.107
   1,2-Diacyl-sn-glycerol (dioctadec-11-enoyl, n-C18:1) + ATP → ADP + H+ + 1,2-dioctadec-11-enoyl-sn-glycerol 3-phosphate  (cytosol)
   Genes: WUM_RS11655

119. Glycerophosphodiester Phosphodiesterase (Glycerophosphocholine) (GPDDA1), EC 3.1.4.2, 3.1.4.46
   sn-Glycero-3-phosphocholine + H2O → Choline + Glycerol 3-phosphate + H+  (cytosol)
   Genes: (WUM_RS17500 or WUM_RS09145) or (WUM_RS08365 or WUM_RS12410 or WUM_RS04915)

120. anteisopentadecanoyl-Diacylglycerol kinase (IAPDGK), EC 2.7.1.107
   1,2-Dianteisopentadecanoyl-sn-glycerol + ATP → ADP + H+ + 1,2-dianteisopentadecanoyl-sn-glycerol 3-phosphate (12-methyl-tetradecanoyl, anteiso-C15)  (cytosol)
   Genes: WUM_RS11655

121. isohexadecanoyl-Diacylglycerol kinase (IHXDGK), EC 2.7.1.107
   1,2-Diisohexadecanoyl-sn-glycerol + ATP → ADP + H+ + 1,2-diisohexadecanoyl-sn-glycerol 3-phosphate (14-methyl-pentadecanoyl, iso-C16)  (cytosol)
   Genes: WUM_RS11655

122. isopentadecanoyl-Diacylglycerol kinase (IPDGK), EC 2.7.1.107
   1,2-Diisopentadecanoyl-sn-glycerol + ATP → ADP + H+ + 1,2-diisopentadecanoyl-sn-glycerol 3-phosphate (13-methyl-tetradecanoyl, iso-C15)  (cytosol)
   Genes: WUM_RS11655

123. isotetradecanoyl-Diacylglycerol kinase (ITDGK), EC 2.7.1.107
   1,2-Diisotetradecanoyl-sn-glycerol + ATP → ADP + H+ + 1,2-diisotetradecanoyl-sn-glycerol 3-phosphate (12-methyl-tridecanoyl, iso-C14)  (cytosol)
   Genes: WUM_RS11655

124. Lysophospholipase L1 (2-acylglycerophosphoethanolamine, n-C12:0) (LPLIPAL1E120), EC 3.1.1.5
   1-Acyl-sn-glycero-3-phosphoethanolamine (n-C12:0) + H2O → laurate + sn-Glycero-3-phosphoethanolamine + H+  (cytosol)
   Genes: WUM_RS10045 or WUM_RS12615

125. Glycerophosphodiester phosphodiesterase (Glycerophosphoethanolamine) (GPDDA2), EC 3.1.4.46
   sn-Glycero-3-phosphoethanolamine + H2O → Ethanolamine + Glycerol 3-phosphate + H+  (cytosol)
   Genes: (WUM_RS17500 or WUM_RS09145) or (WUM_RS04915 or WUM_RS08365 or WUM_RS12410)

126. Lysophospholipase L1 (2-acylglycerophosphoethanolamine, n-C14:0) (LPLIPAL1E140), EC 3.1.1.5
   1-Acyl-sn-glycero-3-phosphoethanolamine (n-C14:0) + H2O → sn-Glycero-3-phosphoethanolamine + H+ + tetradecanoate (n-C14:0)  (cytosol)
   Genes: WUM_RS12615 or WUM_RS10045

127. Lysophospholipase L1 (2-acylglycerophosphoethanolamine, n-C14:1) (LPLIPAL1E141), EC 3.1.1.5
   1-Acyl-sn-glycero-3-phosphoethanolamine (n-C14:1) + H2O → sn-Glycero-3-phosphoethanolamine + H+ + tetradecenoate (n-C14:1)  (cytosol)
   Genes: WUM_RS12615 or WUM_RS10045

128. Lysophospholipase L1 (2-acylglycerophosphoethanolamine, n-C16:0) (LPLIPAL1E160), EC 3.1.1.5
   1-Acyl-sn-glycero-3-phosphoethanolamine (n-C16:0) + H2O → sn-Glycero-3-phosphoethanolamine + H+ + Hexadecanoate (n-C16:0)  (cytosol)
   Genes: WUM_RS12615 or WUM_RS10045

129. Lysophospholipase L1 (2-acylglycerophosphoethanolamine, n-C16:1) (LPLIPAL1E161), EC 3.1.1.5
   1-Acyl-sn-glycero-3-phosphoethanolamine (n-C16:1) + H2O → sn-Glycero-3-phosphoethanolamine + H+ + Hexadecenoate (n-C16:1)  (cytosol)
   Genes: WUM_RS10045 or WUM_RS12615

130. Lysophospholipase L1 (2-acylglycerophosphoethanolamine, n-C18:0) (LPLIPAL1E180), EC 3.1.1.5
   1-Acyl-sn-glycero-3-phosphoethanolamine (n-C18:0) + H2O → sn-Glycero-3-phosphoethanolamine + H+ + octadecanoate (n-C18:0)  (cytosol)
   Genes: WUM_RS12615 or WUM_RS10045

131. Lysophospholipase L1 (2-acylglycerophosphoethanolamine, n-C18:1) (LPLIPAL1E181), EC 3.1.1.5
   1-Acyl-sn-glycero-3-phosphoethanolamine (n-C18:1) + H2O → sn-Glycero-3-phosphoethanolamine + H+ + octadecenoate (n-C18:1)  (cytosol)
   Genes: WUM_RS10045 or WUM_RS12615

132. Lysophospholipase L1 (2-acylglycerophosphoglycerol, n-C12:0) (LPLIPAL1G120), EC 3.1.1.5
   1-Acyl-sn-glycero-3-phosphoglycerol (n-C12:0) + H2O → laurate + Glycerophosphoglycerol + H+  (cytosol)
   Genes: WUM_RS12615 or WUM_RS10045

133. Glycerophosphodiester phosphodiesterase (Glycerophosphoglycerol) (GPDDA4), EC 3.1.4.46
   Glycerophosphoglycerol + H2O → Glycerol 3-phosphate + Glycerol + H+  (cytosol)
   Genes: (WUM_RS17500 or WUM_RS09145) or (WUM_RS04915 or WUM_RS08365 or WUM_RS12410)

134. Lysophospholipase L1 (2-acylglycerophosphoglycerol, n-C14:0) (LPLIPAL1G140), EC 3.1.1.5
   1-Acyl-sn-glycero-3-phosphoglycerol (n-C14:0) + H2O → Glycerophosphoglycerol + H+ + tetradecanoate (n-C14:0)  (cytosol)
   Genes: WUM_RS12615 or WUM_RS10045

135. Lysophospholipase L1 (2-acylglycerophosphoglycerol, n-C14:1) (LPLIPAL1G141), EC 3.1.1.5
   1-Acyl-sn-glycero-3-phosphoglycerol (n-C14:1) + H2O → Glycerophosphoglycerol + H+ + tetradecenoate (n-C14:1)  (cytosol)
   Genes: WUM_RS10045 or WUM_RS12615

136. Lysophospholipase L1 (2-acylglycerophosphoglycerol, n-C16:0) (LPLIPAL1G160), EC 3.1.1.5
   1-Acyl-sn-glycero-3-phosphoglycerol (n-C16:0) + H2O → Glycerophosphoglycerol + H+ + Hexadecanoate (n-C16:0)  (cytosol)
   Genes: WUM_RS12615 or WUM_RS10045

137. Lysophospholipase L1 (2-acylglycerophosphoglycerol, n-C16:1) (LPLIPAL1G161), EC 3.1.1.5
   1-Acyl-sn-glycero-3-phosphoglycerol (n-C16:1) + H2O → Glycerophosphoglycerol + H+ + Hexadecenoate (n-C16:1)  (cytosol)
   Genes: WUM_RS10045 or WUM_RS12615

138. Lysophospholipase L1 (2-acylglycerophosphoglycerol, n-C18:0) (LPLIPAL1G180), EC 3.1.1.5
   1-Acyl-sn-glycero-3-phosphoglycerol (n-C18:0) + H2O → Glycerophosphoglycerol + H+ + octadecanoate (n-C18:0)  (cytosol)
   Genes: WUM_RS10045 or WUM_RS12615

139. Lysophospholipase L1 (2-acylglycerophosphoglycerol, n-C18:1) (LPLIPAL1G181), EC 3.1.1.5
   1-Acyl-sn-glycero-3-phosphoglycerol (n-C18:1) + H2O → Glycerophosphoglycerol + H+ + octadecenoate (n-C18:1)  (cytosol)
   Genes: WUM_RS12615 or WUM_RS10045

140. Lysophospholipase L2 (2-acylglycerophosphotidate, n-C12:0) (LPLIPAL2A120), EC 3.1.1.5
   2-dodecanoyl-sn-glycerol 3-phosphate + H2O → laurate + Glycerol 3-phosphate + 2 H+  (cytosol)
   Genes: WUM_RS12615 or WUM_RS10045

141. Lysophospholipase L2 (2-acylglycerophosphotidate, n-C14:0) (LPLIPAL2A140), EC 3.1.1.5
   2-tetradecanoyl-sn-glycerol 3-phosphate + H2O → Glycerol 3-phosphate + 2 H+ + tetradecanoate (n-C14:0)  (cytosol)
   Genes: WUM_RS12615 or WUM_RS10045

142. Lysophospholipase L2 (2-acylglycerophosphotidate, n-C14:1) (LPLIPAL2A141), EC 3.1.1.5
   2-tetradec-7-enoyl-sn-glycerol 3-phosphate + H2O → Glycerol 3-phosphate + 2 H+ + tetradecenoate (n-C14:1)  (cytosol)
   Genes: WUM_RS12615 or WUM_RS10045

143. Lysophospholipase L2 (2-acylglycerophosphotidate, n-C16:0) (LPLIPAL2A160), EC 3.1.1.5
   2-hexadecanoyl-sn-glycerol 3-phosphate + H2O → Glycerol 3-phosphate + 2 H+ + Hexadecanoate (n-C16:0)  (cytosol)
   Genes: WUM_RS10045 or WUM_RS12615

144. Lysophospholipase L2 (2-acylglycerophosphotidate, n-C16:1) (LPLIPAL2A161), EC 3.1.1.5
   2-hexadec-9-enoyl-sn-glycerol 3-phosphate + H2O → Glycerol 3-phosphate + 2 H+ + Hexadecenoate (n-C16:1)  (cytosol)
   Genes: WUM_RS12615 or WUM_RS10045

145. Lysophospholipase L2 (2-acylglycerophosphotidate, n-C18:0) (LPLIPAL2A180), EC 3.1.1.5
   2-octadecanoyl-sn-glycerol 3-phosphate + H2O → Glycerol 3-phosphate + 2 H+ + octadecanoate (n-C18:0)  (cytosol)
   Genes: WUM_RS10045 or WUM_RS12615

146. Lysophospholipase L2 (2-acylglycerophosphotidate, n-C18:1) (LPLIPAL2A181), EC 3.1.1.5
   2-octadec-11-enoyl-sn-glycerol 3-phosphate + H2O → Glycerol 3-phosphate + 2 H+ + octadecenoate (n-C18:1)  (cytosol)
   Genes: WUM_RS10045 or WUM_RS12615

147. Lysophospholipase L2 (2-acylglycerophosphoethanolamine, n-C12:0) (LPLIPAL2E120), EC 3.1.1.5
   2-Acyl-sn-glycero-3-phosphoethanolamine (n-C12:0) + H2O → laurate + sn-Glycero-3-phosphoethanolamine + H+  (cytosol)
   Genes: WUM_RS12615 or WUM_RS10045

148. Lysophospholipase L2 (2-acylglycerophosphoethanolamine, n-C14:0) (LPLIPAL2E140), EC 3.1.1.5
   2-Acyl-sn-glycero-3-phosphoethanolamine (n-C14:0) + H2O → sn-Glycero-3-phosphoethanolamine + H+ + tetradecanoate (n-C14:0)  (cytosol)
   Genes: WUM_RS10045 or WUM_RS12615

149. Lysophospholipase L2 (2-acylglycerophosphoethanolamine, n-C14:1) (LPLIPAL2E141), EC 3.1.1.5
   2-Acyl-sn-glycero-3-phosphoethanolamine (n-C14:1) + H2O → sn-Glycero-3-phosphoethanolamine + H+ + tetradecenoate (n-C14:1)  (cytosol)
   Genes: WUM_RS10045 or WUM_RS12615

150. Lysophospholipase L2 (2-acylglycerophosphoethanolamine, n-C16:0) (LPLIPAL2E160), EC 3.1.1.5
   2-Acyl-sn-glycero-3-phosphoethanolamine (n-C16:0) + H2O → sn-Glycero-3-phosphoethanolamine + H+ + Hexadecanoate (n-C16:0)  (cytosol)
   Genes: WUM_RS12615 or WUM_RS10045

151. Lysophospholipase L2 (2-acylglycerophosphoethanolamine, n-C16:1) (LPLIPAL2E161), EC 3.1.1.5
   2-Acyl-sn-glycero-3-phosphoethanolamine (n-C16:1) + H2O → sn-Glycero-3-phosphoethanolamine + H+ + Hexadecenoate (n-C16:1)  (cytosol)
   Genes: WUM_RS12615 or WUM_RS10045

152. Lysophospholipase L2 (2-acylglycerophosphoethanolamine, n-C18:0) (LPLIPAL2E180), EC 3.1.1.5
   2-Acyl-sn-glycero-3-phosphoethanolamine (n-C18:0) + H2O → sn-Glycero-3-phosphoethanolamine + H+ + octadecanoate (n-C18:0)  (cytosol)
   Genes: WUM_RS10045 or WUM_RS12615

153. Lysophospholipase L2 (2-acylglycerophosphoethanolamine, n-C18:1) (LPLIPAL2E181), EC 3.1.1.5
   2-Acyl-sn-glycero-3-phosphoethanolamine (n-C18:1) + H2O → sn-Glycero-3-phosphoethanolamine + H+ + octadecenoate (n-C18:1)  (cytosol)
   Genes: WUM_RS10045 or WUM_RS12615

154. Lysophospholipase L2 (2-acylglycerophosphoglycerol, n-C12:0) (LPLIPAL2G120), EC 3.1.1.5
   2-Acyl-sn-glycero-3-phosphoglycerol (n-C12:0) + H2O → laurate + Glycerophosphoglycerol + H+  (cytosol)
   Genes: WUM_RS12615 or WUM_RS10045

155. Lysophospholipase L2 (2-acylglycerophosphoglycerol, n-C14:0) (LPLIPAL2G140), EC 3.1.1.5
   2-Acyl-sn-glycero-3-phosphoglycerol (n-C14:0) + H2O → Glycerophosphoglycerol + H+ + tetradecanoate (n-C14:0)  (cytosol)
   Genes: WUM_RS10045 or WUM_RS12615

156. Lysophospholipase L2 (2-acylglycerophosphoglycerol, n-C14:1) (LPLIPAL2G141), EC 3.1.1.5
   2-Acyl-sn-glycero-3-phosphoglycerol (n-C14:1) + H2O → Glycerophosphoglycerol + H+ + tetradecenoate (n-C14:1)  (cytosol)
   Genes: WUM_RS10045 or WUM_RS12615

157. Lysophospholipase L2 (2-acylglycerophosphoglycerol, n-C16:0) (LPLIPAL2G160), EC 3.1.1.5
   2-Acyl-sn-glycero-3-phosphoglycerol (n-C16:0) + H2O → Glycerophosphoglycerol + H+ + Hexadecanoate (n-C16:0)  (cytosol)
   Genes: WUM_RS12615 or WUM_RS10045

158. Lysophospholipase L2 (2-acylglycerophosphoglycerol, n-C16:1) (LPLIPAL2G161), EC 3.1.1.5
   2-Acyl-sn-glycero-3-phosphoglycerol (n-C16:1) + H2O → Glycerophosphoglycerol + H+ + Hexadecenoate (n-C16:1)  (cytosol)
   Genes: WUM_RS12615 or WUM_RS10045

159. Lysophospholipase L2 (2-acylglycerophosphoglycerol, n-C18:0) (LPLIPAL2G180), EC 3.1.1.5
   2-Acyl-sn-glycero-3-phosphoglycerol (n-C18:0) + H2O → Glycerophosphoglycerol + H+ + octadecanoate (n-C18:0)  (cytosol)
   Genes: WUM_RS12615 or WUM_RS10045

160. Lysophospholipase L2 (2-acylglycerophosphoglycerol, n-C18:1) (LPLIPAL2G181), EC 3.1.1.5
   2-Acyl-sn-glycero-3-phosphoglycerol (n-C18:1) + H2O → Glycerophosphoglycerol + H+ + octadecenoate (n-C18:1)  (cytosol)
   Genes: WUM_RS10045 or WUM_RS12615